One subsystem of Ectocarpus_Saccharina_orthofinder (natJimenez/eukaryo_methods), a genome-scale metabolic model of an organism or community that the file does not name: 9 reactions and 40 genes.

reaction | equation | compartment | EC | gene rule | PMID
enolase | 2-phospho-D-glycerate ⇌ H2O + phosphoenolpyruvate | cytosol | - | (CBN76679.1) or (CBJ32586.1) or (CBN78148.1) | -
pyruvate kinase | phosphoenolpyruvate + ADP + H+ → ATP + pyruvate | cytosol | - | (CBJ32589.1) or (CBJ30464.1) or (CBN80295.1) | -
pyruvate oxidoreductase | pyruvate + CoA + 2 an oxidized ferredoxin [iron-sulfur] cluster ⇌ acetyl-CoA + CO2 + 2 a reduced ferredoxin [iron-sulfur] cluster + H+ | cytosol | - | (CBN78566.1) or (CBN80033.1) or (CBJ28110.1) | -
pyruvate carboxylase | pyruvate + hydrogencarbonate + ATP → H+ + oxaloacetate + ADP + phosphate | cytosol | - | (CBN77228.1) or (CBN79581.1) | -
phosphoglycerate mutase | 2-phospho-D-glycerate ⇌ 3-phospho-D-glycerate | cytosol | - | (CBN79496.1) or (CBJ28845.1) or (CBN79553.1 and CBN79554.1) or (CBN78717.1) or (CBN75661.1) or (CBN79401.1 and CBN79400.1) or (CBJ32671.1) or (CBJ28520.1) or (CBJ48614.1) or (CBN78654.1) or (CBN75597.1) or (CBJ33526.1) | -
fructose bisphosphate aldolase | β-D-fructose 1,6-bisphosphate ⇌ glycerone phosphate + D-glyceraldehyde 3-phosphate | cytosol | - | (CBJ33066.1) or (CBJ29230.1) or (CBJ30268.1) or (CBJ48329.1) | -
triosephosphate isomerase | D-glyceraldehyde 3-phosphate ⇌ glycerone phosphate | cytosol | - | (CBJ32973.1) or (CBJ31207.1) or (CBJ30340.1) or (CBJ30902.1) | -
phosphoglucose isomerase | D-glucopyranose 6-phosphate ⇌ β-D-fructofuranose 6-phosphate | cytosol | - | CBJ33821.1 | -
carbonate dehydratase | hydrogencarbonate + H+ ⇌ H2O + CO2 | cytosol | - | (CBN76072.1) or (CBN79571.1) or (CBN76519.1) or (CBJ49068.1) or (CBN75766.1) or (CBN77745.1) or (CBN76519.1) | -

Genes: CBN76679.1, CBJ32586.1, CBN78148.1, CBN79496.1, CBJ28845.1, CBN79553.1, CBN79554.1, CBN78717.1, CBN75661.1, CBN79401.1, CBN79400.1, CBJ32671.1, CBJ28520.1, CBJ48614.1, CBN78654.1, CBN75597.1, CBJ33526.1, CBJ33066.1, CBJ29230.1, CBJ30268.1, CBJ48329.1, CBJ32589.1, CBJ30464.1, CBN80295.1, CBJ33821.1, CBN78566.1, CBN80033.1, CBJ28110.1, CBN77228.1, CBN79581.1, CBN76072.1, CBN79571.1, CBN76519.1, CBJ49068.1, CBN75766.1, CBN77745.1, CBJ32973.1, CBJ31207.1, CBJ30340.1, CBJ30902.1

Subsystem: gluconeogenesis II (Methanobacterium thermoautotrophicum)